Reactions with no subsystem in Pseudomonas aeruginosa PAO1 (part 4 of 4)
Subsystem of simulation_71 (FioSysBio/findtargetsweb), a genome-scale metabolic model of Pseudomonas aeruginosa PAO1. It holds 666 reactions and 269 genes.

482. 3-hydroxyacyl-[acyl-carrier-protein] dehydratase (n-C18:1) (rxn07980), EC 4.2.1.61
   (R)-3-hydroxy-cis-vacc-11-enoyl-[acyl-carrier protein] -> H2O + trans-3-cis-11-vacceoyl-[acyl-carrier protein]  (cytoplasm)
   Genes: fabZ [PA3645]

483. enoyl-[acyl-carrier-protein] reductase (NADH) (n-C18:1) (rxn08398), EC 1.3.1.9
   NADH + H+ + trans-3-cis-11-vacceoyl-[acyl-carrier protein] -> NAD + Octadecenoyl-ACP  (cytoplasm)
   Genes: PA1828 or PA1649

484. 3-hydroxyacyl-[acyl-carrier-protein] dehydratase (n-C18:1) (rxn07980_REV), EC 4.2.1.61
   H2O + trans-3-cis-11-vacceoyl-[acyl-carrier protein] -> (R)-3-hydroxy-cis-vacc-11-enoyl-[acyl-carrier protein]  (cytoplasm)
   Genes: fabZ [PA3645]

485. (3R)-3-Hydroxypalmitoyl-[acyl-carrier-protein] hydro-lyase (rxn13840_REV)
   H2O + Hexadecenoyl-ACP -> R-3-hydroxypalmitoyl-acyl-carrierprotein-  (cytoplasm)
   Genes: fabA [PA1610] or fabZ [PA3645]

486. (3R)-3-Hydroxypalmitoyl-[acyl-carrier-protein] hydro-lyase (rxn13840)
   R-3-hydroxypalmitoyl-acyl-carrierprotein- -> H2O + Hexadecenoyl-ACP  (cytoplasm)
   Genes: fabA [PA1610] or fabZ [PA3645]

487. Octadecanoyl-[acyl-carrier protein]:malonyl-CoA  C-acyltransferase (rxn08396), EC 1.3.1.9
   NADH + H+ + trans-octadec-2-enoyl-[acyl-carrier protein] -> NAD + Octadecanoyl-ACP  (cytoplasm)
   Genes: fabI [PA1806]

488. (3R)-3-Hydroxyoctadecanoyl-[acyl-carrier-protein] hydro-lyase (rxn13843_REV)
   H2O + trans-octadec-2-enoyl-[acyl-carrier protein] -> (3R)-3-Hydroxyoctadecanoyl-[acyl-carrier protein]  (cytoplasm)
   Genes: fabA [PA1610] or fabZ [PA3645]

489. (3R)-3-Hydroxyoctadecanoyl-[acyl-carrier-protein]:NADP+ oxidoreductase (rxn13844_REV)
   NADP + (3R)-3-Hydroxyoctadecanoyl-[acyl-carrier protein] -> NADPH + H+ + 3-Oxostearoyl-[acp]  (cytoplasm)
   Genes: fabG [PA2967]

490. (3R)-3-Hydroxyoctadecanoyl-[acyl-carrier-protein]:NADP+ oxidoreductase (rxn13844)
   NADPH + H+ + 3-Oxostearoyl-[acp] -> NADP + (3R)-3-Hydroxyoctadecanoyl-[acyl-carrier protein]  (cytoplasm)
   Genes: fabG [PA2967]

491. (3R)-3-Hydroxyoctadecanoyl-[acyl-carrier-protein] hydro-lyase (rxn13843)
   (3R)-3-Hydroxyoctadecanoyl-[acyl-carrier protein] -> H2O + trans-octadec-2-enoyl-[acyl-carrier protein]  (cytoplasm)
   Genes: fabA [PA1610] or fabZ [PA3645]

492. 4-methyl-3-oxo-hexanoyl-ACP:NADP+ oxidoreductase (rxn05360), EC 1.1.1.0
   NADPH + H+ + 4-methyl-3-oxo-hexanoyl-ACP -> NADP + 4-methyl-3-hydroxy-hexanoyl-ACP  (cytoplasm)
   Genes: fabG [PA2967]

493. 4-methyl-3-oxo-hexanoyl-ACP:NADP+ oxidoreductase (rxn05360_REV), EC 1.1.1.0
   NADP + 4-methyl-3-hydroxy-hexanoyl-ACP -> NADPH + H+ + 4-methyl-3-oxo-hexanoyl-ACP  (cytoplasm)
   Genes: fabG [PA2967]

494. 4-methyl-3-hydroxy-hexanoyl-ACP hydro-lyase (rxn05361), EC 4.2.1.0
   4-methyl-3-hydroxy-hexanoyl-ACP -> H2O + 4-methyl-trans-hex-2-enoyl-ACP  (cytoplasm)
   Genes: fabZ [PA3645]

495. 4-methyl-trans-hex-2-enoyl-ACP:NAD+ oxidoreductase (A-specific) (rxn05433), EC 1.3.1.0
   NADH + H+ + 4-methyl-trans-hex-2-enoyl-ACP -> NAD + 4-methyl-hexanoyl-ACP  (cytoplasm)
   Genes: fabI [PA1806]

496. 4-methyl-hexanoyl-ACP:malonyl-[acyl-carrier-protein] C-acyltransferase (decarboxylating) (rxn05363), EC 2.3.1.0
   H+ + Malonyl-acyl-carrierprotein- + 4-methyl-hexanoyl-ACP -> CO2 + ACP + 6-methyl-3-oxo-octanoyl-ACP  (cytoplasm)
   Genes: fabB [PA1609]

497. 6-methyl-3-oxo-octanoyl-ACP:NADP+ oxidoreductase (rxn05364), EC 1.1.1.0
   NADPH + H+ + 6-methyl-3-oxo-octanoyl-ACP -> NADP + 6-methyl-3-hydroxy-octanoyl-ACP  (cytoplasm)
   Genes: fabG [PA2967]

498. 6-methyl-3-oxo-octanoyl-ACP:NADP+ oxidoreductase (rxn05364_REV), EC 1.1.1.0
   NADP + 6-methyl-3-hydroxy-octanoyl-ACP -> NADPH + H+ + 6-methyl-3-oxo-octanoyl-ACP  (cytoplasm)
   Genes: fabG [PA2967]

499. 6-methyl-3-hydroxy-octanoyl-ACP hydro-lyase (rxn05365), EC 4.2.1.0
   6-methyl-3-hydroxy-octanoyl-ACP -> H2O + 6-methyl-trans-oct-2-enoyl-ACP  (cytoplasm)
   Genes: fabZ [PA3645]

500. 6-methyl-trans-oct-2-enoyl-ACP:NAD+ oxidoreductase (A-specific) (rxn05434), EC 1.3.1.0
   NADH + H+ + 6-methyl-trans-oct-2-enoyl-ACP -> NAD + 6-methyl-octanoyl-ACP  (cytoplasm)
   Genes: fabI [PA1806]

501. 6-methyl-octanoyl-ACP:malonyl-[acyl-carrier-protein] C-acyltransferase (decarboxylating) (rxn05367), EC 2.3.1.0
   H+ + Malonyl-acyl-carrierprotein- + 6-methyl-octanoyl-ACP -> CO2 + ACP + 8-methyl-3-oxo-decanoyl-ACP  (cytoplasm)
   Genes: fabB [PA1609]

502. 8-methyl-3-oxo-decanoyl-ACP:NADP+ oxidoreductase (rxn05368), EC 1.1.1.0
   NADPH + H+ + 8-methyl-3-oxo-decanoyl-ACP -> NADP + 8-methyl-3-hydroxy-decanoyl-ACP  (cytoplasm)
   Genes: fabG [PA2967]

503. 8-methyl-3-oxo-decanoyl-ACP:NADP+ oxidoreductase (rxn05368_REV), EC 1.1.1.0
   NADP + 8-methyl-3-hydroxy-decanoyl-ACP -> NADPH + H+ + 8-methyl-3-oxo-decanoyl-ACP  (cytoplasm)
   Genes: fabG [PA2967]

504. 8-methyl-3-hydroxy-decanoyl-ACP hydro-lyase (rxn05369), EC 4.2.1.0
   8-methyl-3-hydroxy-decanoyl-ACP -> H2O + 8-methyl-trans-dec-2-enoyl-ACP  (cytoplasm)
   Genes: fabZ [PA3645]

505. 8-methyl-trans-dec-2-enoyl-ACP:NAD+ oxidoreductase (A-specific) (rxn05435), EC 1.3.1.0
   NADH + H+ + 8-methyl-trans-dec-2-enoyl-ACP -> NAD + 8-methyl-decanoyl-ACP  (cytoplasm)
   Genes: fabI [PA1806]

506. 8-methyl-decanoyl-ACP:malonyl-[acyl-carrier-protein] C-acyltransferase (decarboxylating) (rxn05371), EC 2.3.1.0
   H+ + Malonyl-acyl-carrierprotein- + 8-methyl-decanoyl-ACP -> CO2 + ACP + 10-methyl-3-oxo-dodecanoyl-ACP  (cytoplasm)
   Genes: fabB [PA1609]

507. 10-methyl-3-oxo-dodecanoyl-ACP:NADP+ oxidoreductase (rxn05372), EC 1.1.1.0
   NADPH + H+ + 10-methyl-3-oxo-dodecanoyl-ACP -> NADP + 10-methyl-3-hydroxy-dodecanoyl-ACP  (cytoplasm)
   Genes: fabG [PA2967]

508. 10-methyl-3-oxo-dodecanoyl-ACP:NADP+ oxidoreductase (rxn05372_REV), EC 1.1.1.0
   NADP + 10-methyl-3-hydroxy-dodecanoyl-ACP -> NADPH + H+ + 10-methyl-3-oxo-dodecanoyl-ACP  (cytoplasm)
   Genes: fabG [PA2967]

509. 10-methyl-3-hydroxy-dodecanoyl-ACP hydro-lyase (rxn05373), EC 4.2.1.0
   10-methyl-3-hydroxy-dodecanoyl-ACP -> H2O + 10-methyl-trans-dodec-2-enoyl-ACP  (cytoplasm)
   Genes: fabZ [PA3645]

510. 10-methyl-trans-dodec-2-enoyl-ACP:NAD+ oxidoreductase (A-specific) (rxn05436), EC 1.3.1.0
   NADH + H+ + 10-methyl-trans-dodec-2-enoyl-ACP -> NAD + 10-methyl-dodecanoyl-ACP  (cytoplasm)
   Genes: fabI [PA1806]

511. 10-methyl-dodecanoyl-ACP:malonyl-[acyl-carrier-protein] C-acyltransferase (decarboxylating) (rxn05375), EC 2.3.1.0
   H+ + Malonyl-acyl-carrierprotein- + 10-methyl-dodecanoyl-ACP -> CO2 + ACP + 12-methyl-3-oxo-tetra-decanoyl-ACP  (cytoplasm)
   Genes: fabB [PA1609]

512. 12-methyl-3-oxo-tetra-decanoyl-ACP:NADP+ oxidoreductase (rxn05376), EC 1.1.1.0
   NADPH + H+ + 12-methyl-3-oxo-tetra-decanoyl-ACP -> NADP + 12-methyl-3-hydroxy-tetra-decanoyl-ACP  (cytoplasm)
   Genes: fabG [PA2967]

513. 12-methyl-3-oxo-tetra-decanoyl-ACP:NADP+ oxidoreductase (rxn05376_REV), EC 1.1.1.0
   NADP + 12-methyl-3-hydroxy-tetra-decanoyl-ACP -> NADPH + H+ + 12-methyl-3-oxo-tetra-decanoyl-ACP  (cytoplasm)
   Genes: fabG [PA2967]

514. 12-methyl-3-hydroxy-tetra-decanoyl-ACP hydro-lyase (rxn05377), EC 4.2.1.0
   12-methyl-3-hydroxy-tetra-decanoyl-ACP -> H2O + 12-methyl-trans-tetra-dec-2-enoyl-ACP  (cytoplasm)
   Genes: fabZ [PA3645]

515. 12-methyl-trans-tetra-dec-2-enoyl-ACP:NAD+ oxidoreductase (A-specific) (rxn05437), EC 1.3.1.0
   NADH + H+ + 12-methyl-trans-tetra-dec-2-enoyl-ACP -> NAD + 12-methyl-tetra-decanoyl-ACP  (cytoplasm)
   Genes: fabI [PA1806]

516. 12-methyl-3-hydroxy-tetra-decanoyl-ACP hydro-lyase (rxn05377_REV), EC 4.2.1.0
   H2O + 12-methyl-trans-tetra-dec-2-enoyl-ACP -> 12-methyl-3-hydroxy-tetra-decanoyl-ACP  (cytoplasm)
   Genes: fabZ [PA3645]

517. 10-methyl-3-hydroxy-dodecanoyl-ACP hydro-lyase (rxn05373_REV), EC 4.2.1.0
   H2O + 10-methyl-trans-dodec-2-enoyl-ACP -> 10-methyl-3-hydroxy-dodecanoyl-ACP  (cytoplasm)
   Genes: fabZ [PA3645]

518. 8-methyl-3-hydroxy-decanoyl-ACP hydro-lyase (rxn05369_REV), EC 4.2.1.0
   H2O + 8-methyl-trans-dec-2-enoyl-ACP -> 8-methyl-3-hydroxy-decanoyl-ACP  (cytoplasm)
   Genes: fabZ [PA3645]

519. 6-methyl-3-hydroxy-octanoyl-ACP hydro-lyase (rxn05365_REV), EC 4.2.1.0
   H2O + 6-methyl-trans-oct-2-enoyl-ACP -> 6-methyl-3-hydroxy-octanoyl-ACP  (cytoplasm)
   Genes: fabZ [PA3645]

520. 4-methyl-3-hydroxy-hexanoyl-ACP hydro-lyase (rxn05361_REV), EC 4.2.1.0
   H2O + 4-methyl-trans-hex-2-enoyl-ACP -> 4-methyl-3-hydroxy-hexanoyl-ACP  (cytoplasm)
   Genes: fabZ [PA3645]

521. 2-methylbutanoyl-CoA:[acyl-carrier-protein] transferase (rxn05358_REV), EC 2.3.1.0
   CoA + 2-methylbutyryl-ACP -> 2-Methylbutyryl-CoA + ACP  (cytoplasm)
   Genes: fabD [PA2968]

522. acyl-CoA dehydrogenase (2-methylbutnoyl-CoA) (rxn02268), EC 1.3.99.2
   O2 + 2 2-Methylbutyryl-CoA -> 2 H2O + 2 Tiglyl-CoA  (cytoplasm)
   Genes: PA5020

523. 3-Methyl-2-oxopentanoate:lipoamide oxidoreductase(decarboxylating and acceptor-2-methylpropanoylating) (rxn02950)
   H+ + Lipoamide + 3MOP -> CO2 + S-(2-Methylbutanoyl)-dihydrolipoamide  (cytoplasm)
   Genes: bkdA1 [PA2247]

524. 3-hydroxyphenylacetate-3-monooxygenase small chain (rJB00104)
   O2 + FADH2 + 3-Hydroxyphenylacetate -> H2O + FAD + H+ + Homoprotocatechuate  (cytoplasm)
   Genes: hpaA [PA4091] and hpaC [PA4092]

525. NADH dehydrogenase (ubiquinone-9 ) (rJB00263)
   NADH + H+ + Ubiquinone-9 -> Ubiquinol-9 + NAD  (cytoplasm)
   Genes: ndh [PA4538] or PA4975

526. L-ornithine 5-monooxygenase (rPY00216)
   NADPH + O2 + Ornithine -> N5-hydroxy-L-ornithine + H2O + NADP  (cytoplasm)
   Genes: pvdA [PA2386]

527. hydroxy-L-ornithine formylase (rPY00217)
   N5-hydroxy-L-ornithine + 10-Formyltetrahydrofolate -> N5-formyl-N5-hydroxy-L-ornithine + Tetrahydrofolate  (cytoplasm)
   Genes: pvdF [PA2396]

528. 4-hydroxy-3-methylbut-2-en-1-yl diphosphate synthase (rxn05293)
   NADH + H+ + 2-C-methyl-D-erythritol2-4-cyclodiphosphate -> H2O + NAD + 1-Hydroxy-2-methyl-2-butenyl 4-diphosphate  (cytoplasm)
   Genes: gcpE [PA3803]

529. NADPH quinone oxidoreductase (rxn08977), EC 1.6.5.2, 1.6.99.6
   NADPH + H+ + Ubiquinone-8 -> NADP + Ubiquinol-8  (cytoplasm)
   Genes: PA4975

530. NADPH quinone oxidoreductase (rJB00265)
   NADPH + H+ + Ubiquinone-9 -> Ubiquinol-9 + NADP  (cytoplasm)
   Genes: PA4975

531. D-Amino acid dehydrogenase (rxn08291), EC 1.4.99.1
   H2O + FAD + D-Alanine -> NH3 + Pyruvate + FADH2  (cytoplasm)
   Genes: dadA [PA5304]

532. Glycerophosphodiester phosphodiesterase (Glycerophosphoglycerol) (rxn08669), EC 3.1.4.46
   H2O + Glycerophosphoglycerol -> Glycerol-3-phosphate + Glycerol  (cytoplasm)
   Genes: PA2352 or glpQ [PA0347]

533. FACOAL140(ISO) (rxn05247), EC 6.2.1.3
   ATP + CoA + H+ + fa1 -> PPi + AMP + fa1coa  (cytoplasm)
   Genes: fadD1 [PA3299] or fadD2 [PA3300] or PA2557 or PA3924 or PA4198

534. FACOAL150(anteiso) (rxn05248), EC 6.2.1.3
   ATP + CoA + H+ + fa4 -> PPi + AMP + fa4coa  (cytoplasm)
   Genes: fadD1 [PA3299] or fadD2 [PA3300] or PA2557 or PA3924 or PA4198

535. FACOAL150(ISO) (rxn05249), EC 6.2.1.3
   ATP + CoA + H+ + fa3 -> PPi + AMP + fa3coa  (cytoplasm)
   Genes: fadD1 [PA3299] or fadD2 [PA3300] or PA2557 or PA3924 or PA4198

536. FACOAL160(ISO) (rxn05250), EC 6.2.1.3
   ATP + CoA + H+ + fa6 -> PPi + AMP + fa6coa  (cytoplasm)
   Genes: fadD1 [PA3299] or fadD2 [PA3300] or PA2557 or PA3924 or PA4198

537. FACOAL170(anteiso) (rxn05251), EC 6.2.1.3
   ATP + CoA + H+ + fa12 -> PPi + AMP + fa12coa  (cytoplasm)
   Genes: fadD1 [PA3299] or fadD2 [PA3300] or PA2557 or PA3924 or PA4198

538. FACOAL170(ISO) (rxn05252), EC 6.2.1.3
   ATP + CoA + H+ + fa11 -> PPi + AMP + fa11coa  (cytoplasm)
   Genes: fadD1 [PA3299] or fadD2 [PA3300] or PA2557 or PA3924 or PA4198

539. fatty-acid--CoA ligase (hexadecenoate), peroxisomal (rxn09450)
   ATP + CoA + H+ + hexadecenoate -> PPi + AMP + Hexadecenoyl-CoA  (cytoplasm)
   Genes: fadD1 [PA3299] or fadD2 [PA3300] or PA2557 or PA3924 or PA4198

540. fatty-acid--CoA ligase (octadecenoate) (rxn09448)
   ATP + CoA + H+ + octadecenoate -> PPi + AMP + Octadecenoyl-CoA  (cytoplasm)
   Genes: fadD1 [PA3299] or fadD2 [PA3300] or PA2557 or PA3924 or PA4198

541. malonate decarboxylase (rxn12206), EC 4.1.1.88, 4.1.1.89
   H+ + Malonate -> CO2 + Acetate  (cytoplasm)
   Genes: mdcA [PA0208] and mdcC [PA0210] and mdcD [PA0211] and mdcE [PA0212]

542. D-amino acid oxidase (rxn04092), EC 1.4.3.19, 1.4.3.3
   H2O + O2 + D-Alanine -> NH3 + Pyruvate + H2O2  (cytoplasm)
   Genes: PA0534 or PA1489 or PA1567 or PA3456 or PA5309 or PA4548 or PA1028 or PA1918 or dauA [PA3863] or hcnC [PA2195] or PA1267 or PA1565 or PA3424 or PA5145 or PA2776

543. glycine oxidase, sarcosine (rxn04093), EC 1.4.3.19
   H2O + O2 + Sarcosine -> H2O2 + Glyoxalate + Methanamine  (cytoplasm)
   Genes: PA1028 or PA1489 or PA1918 or dauA [PA3863] or PA4548 or PA1565 or PA3424 or PA5145 or PA2776 or PA0534 or PA1267 or PA1567 or PA3456 or PA5309 or hcnC [PA2195]

544. Nucleoside triphosphate tripolyhydrolase (rxn09016), EC 3.1.5.1
   H2O + GTP -> H+ + Guanosine + Triphosphate  (cytoplasm)
   Genes: dgt [PA1124] or PA3043

545. Nucleoside triphosphate tripolyhydrolase (rxn09016_REV), EC 3.1.5.1
   H+ + Guanosine + Triphosphate -> H2O + GTP  (cytoplasm)
   Genes: dgt [PA1124] or PA3043

546. Nitrate reductase (Ubiquinol-9) (rJB00269)
   Ubiquinol-9 + Nitrate -> H2O + Nitrite + Ubiquinone-9  (cytoplasm)
   Genes: napA [PA1174] or (narG [PA3875] and narH [PA3874] and narI [PA3872] and narJ [PA3873])

547. 2-Nitropropane Dioxygenase (rxn00019_REV), EC 1.13.11.32
   2 H+ + 2 Nitrite + 2 Acetone -> O2 + 2 2-Nitropropane  (cytoplasm)
   Genes: PA1024

548. 2-Nitropropane Dioxygenase (rxn00019), EC 1.13.11.32
   O2 + 2 2-Nitropropane -> 2 H+ + 2 Nitrite + 2 Acetone  (cytoplasm)
   Genes: PA1024

549. Malate dehydrogenase (ubiquinone-9 as acceptor) (rJB00262)
   L-Malate + Ubiquinone-9 -> Ubiquinol-9 + Oxaloacetate  (cytoplasm)
   Genes: mqoA [PA3452] or mqoB [PA4640]

550. L-Lactate dehydrogenase (ubiquinone) (rxn08792), EC 1.1.2.3
   L-Lactate + Ubiquinone-8 -> Pyruvate + Ubiquinol-8  (cytoplasm)
   Genes: lldD [PA4771] or lldA [PA2382]

551. L-Lactate dehydrogenase (ubiquinone) (rJB00261)
   L-Lactate + Ubiquinone-9 -> Ubiquinol-9 + Pyruvate  (cytoplasm)
   Genes: lldD [PA4771] or lldA [PA2382]

552. 2-Octaprenylphenol hydroxylase (rxn09044)
   0.5 O2 + 2-Octaprenylphenol -> 2-Octaprenyl-6-hydroxyphenol  (cytoplasm)
   Genes: PA5236 or ubiB [PA5065]

553. dihydroxy-acid dehydratase (2,3-dihydroxy-3-methylpentanoate) (rxn09889), EC 4.2.1.9
   2,3-Dihydroxy-3-methylvalerate -> H2O + (R)-2-Oxo-3-methylpentanoate  (cytoplasm)
   Genes: ilvD [PA0353]

554. isoleucine dehydrogenase (rxn09896_REV), EC 1.4.1.9
   NADH + NH3 + H+ + (R)-2-Oxo-3-methylpentanoate -> H2O + NAD + L-Isoleucine  (cytoplasm)
   Genes: ldh [PA3418]

555. isoleucine dehydrogenase (rxn09896), EC 1.4.1.9
   H2O + NAD + L-Isoleucine -> NADH + NH3 + H+ + (R)-2-Oxo-3-methylpentanoate  (cytoplasm)
   Genes: ldh [PA3418]

556. pyridoxal oxidase (rxn09566)
   2 H2O + 0.5 O2 + NH3 + Pyridoxal -> 2 H2O2 + PM  (cytoplasm)
   Genes: pdxH [PA1049]

557. 3-Oxooctodecanoyl-ACP:malonyl-[acyl-carrier-protein] C-acyltransferase (decarboxylating) (rxn05460), EC 2.3.1.0
   H+ + hexadecanoyl-acp + Malonyl-acyl-carrierprotein- -> CO2 + ACP + 3-Oxooctodecanoyl-ACP  (cytoplasm)
   Genes: fabB [PA1609]

558. 3-Hydroxyoctodecanoyl-ACP:NADP+ oxidoreductase (rxn05461), EC 1.1.1.0
   NADPH + H+ + 3-Oxooctodecanoyl-ACP -> NADP + 3-Hydroxyoctodecanoyl-ACP  (cytoplasm)
   Genes: fabG [PA2967]

559. 3-Hydroxyoctodecanoyl-ACP:NADP+ oxidoreductase (rxn05461_REV), EC 1.1.1.0
   NADP + 3-Hydroxyoctodecanoyl-ACP -> NADPH + H+ + 3-Oxooctodecanoyl-ACP  (cytoplasm)
   Genes: fabG [PA2967]

560. trans-Octodec-2-enoyl-ACP hydro-lyase (rxn05462), EC 4.2.1.0
   3-Hydroxyoctodecanoyl-ACP -> H2O + trans-Octodec-2-enoyl-ACP  (cytoplasm)
   Genes: fabZ [PA3645]

561. trans-Octodec-2-enoyl-ACP:NAD+ oxidoreductase (A-specific) (rxn05464), EC 1.3.1.0
   NADH + H+ + trans-Octodec-2-enoyl-ACP -> NAD + Octodecanoyl-ACP  (cytoplasm)
   Genes: fabI [PA1806]

562. trans-Octodec-2-enoyl-ACP hydro-lyase (rxn05462_REV), EC 4.2.1.0
   H2O + trans-Octodec-2-enoyl-ACP -> 3-Hydroxyoctodecanoyl-ACP  (cytoplasm)
   Genes: fabZ [PA3645]

563. naphthoate synthase (rxn02898), EC 4.1.3.36
   Succinylbenzoyl-CoA -> CoA + 1-4-Dihydroxy-2-naphthoate  (cytoplasm)
   Genes: liuC [PA2013]

564. glycogen synthase (ADPGlc) (rxn13643)
   ADPglucose -> ADP + H+ + Glycogen  (cytoplasm)
   Genes: PA2165

565. glycogen phosphorylase (rxn13299), EC 2.4.1.1
   Phosphate + Glycogen -> Glucose-1-phosphate  (cytoplasm)
   Genes: glgP [PA2144]

566. uricase (rxn09370), EC 1.7.3.3
   2 H2O + O2 + Urate -> CO2 + H2O2 + Allantoin  (cytoplasm)
   Genes: PA2366

567. Glucokinase (rxn09502)
   ATP + D-Glucose -> ADP + beta-D-Glucose 6-phosphate  (cytoplasm)
   Genes: glk [PA3193]

568. guanylate kinase (aMP:gTP) (rxn08066)
   AMP + GTP -> ADP + GDP  (cytoplasm)
   Genes: adk [PA3686]

569. guanylate kinase (aMP:gTP) (rxn08066_REV)
   ADP + GDP -> AMP + GTP  (cytoplasm)
   Genes: adk [PA3686]

570. iron (III) dicitrate transport via ABC system (rxn05557)
   H2O [cytoplasm] + ATP [cytoplasm] + 2 Citrate [extracellular] + fe3 [extracellular] -> ADP [cytoplasm] + Phosphate [cytoplasm] + H+ [cytoplasm] + 2 Citrate [cytoplasm] + fe3 [cytoplasm]
   Genes: fecA [PA3901]

571. aconitase (rxn00973), EC 4.2.1.3
   Citrate -> Isocitrate  (cytoplasm)
   Genes: acnB [PA1787] or acnA [PA1562]

572. aconitase (rxn00973_REV), EC 4.2.1.3
   Isocitrate -> Citrate  (cytoplasm)
   Genes: acnB [PA1787] or acnA [PA1562]

573. 3,4 Dihydroxy-2-butanone-4-phosphate synthase (rxn13905)
   ribose-5-phosphate -> Formate + H+ + 3-4-dihydroxy-2-butanone4-phosphate  (cytoplasm)
   Genes: ribB [PA4054]

574. b-D-glucosyltransferase (rxn13869)
   UDP-glucose + Pseudomonas aeruginosa LPS core precursor 5 + KDO2-lipidA -> UDP + Pseudomonas aeruginosa LPS core precursor 6 + KDO2-lipidA  (cytoplasm)
   Genes: waaG [PA5010]

575. Pseudomonas aeruginosa LPS lumped 2,4,and 6 heptokinases (rxn13870)
   3 ATP + Pseudomonas aeruginosa LPS core precursor 6 + KDO2-lipidA -> 3 ADP + 3 H+ + Pseudomonas aeruginosa LPS core precursor 7 + KDO2-lipidA  (cytoplasm)
   Genes: waaP [PA5009] and PA5008

576. 3,5-bisphosphate nucleotidase (rxn00137), EC 3.1.3.7
   H2O + Adenosine 3-5-bisphosphate -> Phosphate + AMP + H+  (cytoplasm)
   Genes: cysQ [PA5175]

577. 2-Octaprenyl-3-methyl-6-methoxy-1,4-benzoquinol hydroxylase (rxn09040)
   0.5 O2 + 2-Octaprenyl3-methyl-6-methoxy- 1,4-benzoquinol -> 2-Octaprenyl-3-methyl-5-hydroxy-6-methoxy-1,4-benzoquinol  (cytoplasm)
   Genes: PA5221

578. 2-octaprenyl-6-methoxyphenol hydroxylase (rxn09042)
   0.5 O2 + 2-Octaprenyl-6-methoxyphenol -> 2-Octaprenyl-6-methoxy-1,4-benzoquinol  (cytoplasm)
   Genes: ubiH [PA5223]

579. Rha-(a1,3)-GlcNac-pyrophosphorylundecaprenol synthesis (rxn13899)
   Undecaprenyl diphospho N-acetyl-glucosamine + GDP-D-rhamnose -> UMP + Rha-(alpha1,3)-N-acetylglucosamine pyrophosphorylundecaprenol  (cytoplasm)
   Genes: wbpZ [PA5447]

580. Rha-(a1,3)-Rha-(a1,3)-Rha-(a1,3)-GlcNac-pyrophosphorylundecaprenol synthesis (rxn13900)
   2 GDP-D-rhamnose + Rha-(alpha1,3)-N-acetylglucosamine pyrophosphorylundecaprenol -> 2 GMP + Rha-(a1,3)-Rha-(a1,3)-Rha-(a1,3)-N-acetylglucosamine pyrophosphorylundecaprenol  (cytoplasm)
   Genes: wbpY [PA5448]

581. A-band O-antigen synthesis (rxn13901)
   GDP-D-rhamnose + Rha-(a1,3)-Rha-(a1,3)-Rha-(a1,3)-N-acetylglucosamine pyrophosphorylundecaprenol -> GMP + Rha-(a1,2)-Rha-(a1,3)-Rha-(a1,3)-Rha-(a1,3)-N-acetylglucosamine pyrophosphorylundecaprenol  (cytoplasm)
   Genes: wbpX [PA5449]

582. glucose 6-phosphate dehydrogenase (NAD+) (rJB00276)
   NAD + D-glucose-6-phosphate -> NADH + H+ + 6-phospho-D-glucono-1-5-lactone  (cytoplasm)
   Genes: zwf [PA3183] or PA5439

583. glucose 6-phosphate dehydrogenase (NAD+) (rJB00276_REV)
   NADH + H+ + 6-phospho-D-glucono-1-5-lactone -> NAD + D-glucose-6-phosphate  (cytoplasm)
   Genes: zwf [PA3183] or PA5439

584. glucose-6-phosphate isomerase (rxn00558), EC 5.3.1.9
   D-glucose-6-phosphate -> D-fructose-6-phosphate  (cytoplasm)
   Genes: pgi [PA4732]

585. mannitol-1-phosphate 5-dehydrogenase (rxn00546_REV), EC 1.1.1.17
   NADH + H+ + D-fructose-6-phosphate -> NAD + D-mannitol-1-phosphate  (cytoplasm)
   Genes: mtlD [PA2342]

586. mannitol-1-phosphate 5-dehydrogenase (rxn00546), EC 1.1.1.17
   NAD + D-mannitol-1-phosphate -> NADH + H+ + D-fructose-6-phosphate  (cytoplasm)
   Genes: mtlD [PA2342]

587. mannose-6-phosphate isomerase (rxn00559_REV), EC 5.3.1.8
   D-fructose-6-phosphate -> D-mannose-6-phosphate  (cytoplasm)
   Genes: wbpW [PA5452] or algA [PA3551]

588. mannose-6-phosphate isomerase (rxn00559), EC 5.3.1.8
   D-mannose-6-phosphate -> D-fructose-6-phosphate  (cytoplasm)
   Genes: wbpW [PA5452] or algA [PA3551]

589. fructokinase (rxn00547_REV), EC 2.7.1.1, 2.7.1.4
   ADP + D-fructose-6-phosphate -> ATP + D-Fructose  (cytoplasm)
   Genes: mtlZ [PA2344]

590. fructokinase (rxn00547), EC 2.7.1.1, 2.7.1.4
   ATP + D-Fructose -> ADP + D-fructose-6-phosphate  (cytoplasm)
   Genes: mtlZ [PA2344]

591. glucose-6-phosphate isomerase (rxn00558_REV), EC 5.3.1.9
   D-fructose-6-phosphate -> D-glucose-6-phosphate  (cytoplasm)
   Genes: pgi [PA4732]

592. methylmalonate-semialdehyde dehydrogenase (rxn00671), EC 1.2.1.27
   NAD + CoA + 3-Oxo-2-methylpropanoate -> NADH + CO2 + Propionyl-CoA  (cytoplasm)
   Genes: mmsA [PA3570] or PA0130 or PA0747

593. methylmalonate-semialdehyde dehydrogenase (rxn00671_REV), EC 1.2.1.27
   NADH + CO2 + Propionyl-CoA -> NAD + CoA + 3-Oxo-2-methylpropanoate  (cytoplasm)
   Genes: mmsA [PA3570] or PA0130 or PA0747

594. 3-hydroxyisobutyrate dehydrogenase (rxn01480_REV), EC 1.1.1.31
   NADH + H+ + 3-Oxo-2-methylpropanoate -> NAD + 3-Hydroxyisobutyrate  (cytoplasm)
   Genes: mmsB [PA3569] or PA0743 or PA2199

595. 3-hydroxyisobutyrate dehydrogenase (rxn01480), EC 1.1.1.31
   NAD + 3-Hydroxyisobutyrate -> NADH + H+ + 3-Oxo-2-methylpropanoate  (cytoplasm)
   Genes: mmsB [PA3569] or PA0743 or PA2199

596. Myristoyl-[acyl-carrier protein] synthase (rxn13850)
   NADH + H+ + Tetradecenoyl-ACP -> NAD + Myristoyl-ACP  (cytoplasm)
   Genes: fabI [PA1806]

597. 2,4-dienoyl-CoA reductase (C8) (rxn13909)
   NADPH + H+ + trans,trans-2,3,4,5-tetradehydroacyl-CoA (C8) -> NADP + Trans-2,3-didehydroacyl-CoA (C8)  (cytoplasm)
   Genes: fadH1 [PA3092] or fadH2 [PA4814]

598. 2,4-dienoyl-CoA reductase (C8) (rxn13909_REV)
   NADP + Trans-2,3-didehydroacyl-CoA (C8) -> NADPH + H+ + trans,trans-2,3,4,5-tetradehydroacyl-CoA (C8)  (cytoplasm)
   Genes: fadH1 [PA3092] or fadH2 [PA4814]

599. quinone oxidoreductase (rxn13898)
   NADPH + Q -> NADP + semiquinone-8  (cytoplasm)
   Genes: qor [PA0023]

600. quinone oxidoreductase (rxn13898_REV)
   NADP + semiquinone-8 -> NADPH + Q  (cytoplasm)
   Genes: qor [PA0023]

601. alcohol dehydrogenase (ethanol, ubq8) (rxn13804)
   Ethanol + Q -> Acetaldehyde + Ubiquinol-8  (cytoplasm)
   Genes: adhA [PA5427] or (exaA [PA1982] and exaB [PA1983]) Closed in the default model.

602. alcohol dehydrogenase (ethanol, ubq8) (rxn13804_REV)
   Acetaldehyde + Ubiquinol-8 -> Ethanol + Q  (cytoplasm)
   Genes: adhA [PA5427] or (exaA [PA1982] and exaB [PA1983])

603. glycoaldehyde:NAD+ oxidoreductase (rAB00001)
   H2O + NAD + Glycolaldehyde -> NADH + H+ + Glycolate  (cytoplasm)
   Genes: gabD [PA0265]

604. glycoaldehyde:NAD+ oxidoreductase (rAB00001_REV)
   NADH + H+ + Glycolate -> H2O + NAD + Glycolaldehyde  (cytoplasm)
   Genes: gabD [PA0265]

605. 4-amino-5-hydroxymethyl-2-methylpyrimidine synthetase (rxn09997_REV)
   0.5 O2 + Phosphate + 2 H+ + Glycolaldehyde + Toxopyrimidine -> H2O + AIR  (cytoplasm)
   Genes: thiC [PA4973]

606. NCAIR synthetase and NCAIR mutase (rxn05229)
   ATP + H2CO3 + AIR -> ADP + Phosphate + H+ + 5'-Phosphoribosyl-4-carboxy-5-aminoimidazole  (cytoplasm)
   Genes: purK [PA5425] and purE [PA5426]

607. NCAIR synthetase and NCAIR mutase (rxn05229_REV)
   ADP + Phosphate + H+ + 5'-Phosphoribosyl-4-carboxy-5-aminoimidazole -> ATP + H2CO3 + AIR  (cytoplasm)
   Genes: purK [PA5425] and purE [PA5426]

608. Cyanate aminohydrolase (rxn08277), EC 4.2.1.104
   3 H+ + H2CO3 + Cyanate -> 2 CO2 + NH3  (cytoplasm)
   Genes: cynS [PA2052]

609. Biotin carboxylase (rxn06672), EC 6.3.4.14
   ATP + H2CO3 + Holo-[carboxylase] -> ADP + Phosphate + H+ + Carboxybiotin-carboxyl-carrier protein  (cytoplasm)
   Genes: accC [PA4848]

610. Acetyl-CoA:carbon-dioxide ligase (ADP-forming) (rxn06673), EC 6.4.1.2
   Acetyl-CoA + Carboxybiotin-carboxyl-carrier protein -> Malonyl-CoA + Holo-[carboxylase]  (cytoplasm)
   Genes: accA [PA3639] and accB [PA4847] and accC [PA4848] and accD [PA3112]

611. Biotin carboxylase (rxn06672_REV), EC 6.3.4.14
   ADP + Phosphate + H+ + Carboxybiotin-carboxyl-carrier protein -> ATP + H2CO3 + Holo-[carboxylase]  (cytoplasm)
   Genes: accC [PA4848]

612. 4-amino-5-hydroxymethyl-2-methylpyrimidine synthetase (rxn09997)
   H2O + AIR -> 0.5 O2 + Phosphate + 2 H+ + Glycolaldehyde + Toxopyrimidine  (cytoplasm)
   Genes: thiC [PA4973]

613. phosphoribosylaminoimidazole carboxylase (ATP-dependent) (rxn10053)
   H2O + ATP + CO2 + AIR -> ADP + Phosphate + 2 H+ + 5'-Phosphoribosyl-4-carboxy-5-aminoimidazole  (cytoplasm)
   Genes: purK [PA5425]

614. Spermidine dehydrogenase (rxn13906)
   H2O + FAD + Spermidine -> 4-Aminobutanal + 1,3-Propanediamine + FADH2  (cytoplasm)
   Genes: spdH [PA3713]

615. Spermidine dehydrogenase (rxn13906_REV)
   4-Aminobutanal + 1,3-Propanediamine + FADH2 -> H2O + FAD + Spermidine  (cytoplasm)
   Genes: spdH [PA3713]

616. 2,3-butanediol dehydrogenase (rxn02632)
   NAD + (S,S)-2,3-Butanediol -> NADH + H+ + (S)-Acetoin  (cytoplasm)
   Genes: PA4153

617. 2,3-butanediol dehydrogenase (rxn02632_REV)
   NADH + H+ + (S)-Acetoin -> NAD + (S,S)-2,3-Butanediol  (cytoplasm)
   Genes: PA4153

618. histidinol dehydrogenase (rxn00859), EC 1.1.1.23
   H2O + 2 NAD + L-Histidinol -> 2 NADH + 3 H+ + L-Histidine  (cytoplasm)
   Genes: hisD [PA4448]

619. histidinol dehydrogenase (rxn00859_REV), EC 1.1.1.23
   2 NADH + 3 H+ + L-Histidine -> H2O + 2 NAD + L-Histidinol  (cytoplasm)
   Genes: hisD [PA4448]

620. 3-aminopropanaldehyde dehydrogenase (rxn13795)
   H2O + NAD + 3-aminopropanaldehyde -> NADH + H+ + beta-Alanine  (cytoplasm)
   Genes: PA5312

621. 3-aminopropanaldehyde dehydrogenase (rxn13795_REV)
   NADH + H+ + beta-Alanine -> H2O + NAD + 3-aminopropanaldehyde  (cytoplasm)
   Genes: PA5312

622. 1-pyrroline dehydrogenase (rxn13788), EC 1.2.1.19
   2 H2O + NAD + 1-Pyrroline -> NADH + H+ + GABA  (cytoplasm)
   Genes: betB [PA5373]

623. 1-pyrroline dehydrogenase (rxn13788_REV), EC 1.2.1.19
   NADH + H+ + GABA -> 2 H2O + NAD + 1-Pyrroline  (cytoplasm)
   Genes: betB [PA5373]

624. nitric-oxide reductase (rJB00273)
   2 NO + Ubiquinol-8 -> H2O + Nitrous oxide + Ubiquinone-8  (cytoplasm)
   Genes: norB [PA0524] and norC [PA0523]

625. nitric-oxide reductase (rJB00273_REV)
   H2O + Nitrous oxide + Ubiquinone-8 -> 2 NO + Ubiquinol-8  (cytoplasm)
   Genes: norB [PA0524] and norC [PA0523]

626. nitric-oxide reductase (rJB00274)
   Ubiquinol-9 + 2 NO -> H2O + Nitrous oxide + Ubiquinone-9  (cytoplasm)
   Genes: norB [PA0524] and norC [PA0523]

627. nitric-oxide reductase (rJB00274_REV)
   H2O + Nitrous oxide + Ubiquinone-9 -> Ubiquinol-9 + 2 NO  (cytoplasm)
   Genes: norB [PA0524] and norC [PA0523]

628. nitrous-oxide reductase precursor (rxn13864)
   Nitrous oxide + Ubiquinol-8 -> H2O + N2 + Q  (cytoplasm)
   Genes: nosZ [PA3392]

629. (3R)-3-Hydroxypalmitoyl-[acyl-carrier-protein] hydro-lyase (rxn13846)
   HMA -> H2O + Tetradecenoyl-ACP  (cytoplasm)
   Genes: fabA [PA1610] or fabZ [PA3645]

630. (3R)-3-Hydroxypalmitoyl-[acyl-carrier-protein] hydro-lyase (rxn13846_REV)
   H2O + Tetradecenoyl-ACP -> HMA  (cytoplasm)
   Genes: fabA [PA1610] or fabZ [PA3645]

631. Threonine dehydrogenase (rxn13847)
   CoA + L-Threonine -> Acetyl-CoA + Glycine + H2  (cytoplasm)
   Genes: PA2188 or PA4097 or fdhA [PA5421] or PA2119 or PA2158 or PA4153

632. Threonine dehydrogenase (rxn13847_REV)
   Acetyl-CoA + Glycine + H2 -> CoA + L-Threonine  (cytoplasm)
   Genes: PA2188 or PA4097 or fdhA [PA5421] or PA2119 or PA2158 or PA4153

633. hydrogen cyanide synthase (rxn11546)
   Glycine -> CO2 + 4 H+ + HCN  (cytoplasm)
   Genes: hcnA [PA2193] and hcnB [PA2194] and hcnC [PA2195]

634. hydrogen cyanide synthase (rxn11546_REV)
   CO2 + 4 H+ + HCN -> Glycine  (cytoplasm)
   Genes: hcnA [PA2193] and hcnB [PA2194] and hcnC [PA2195]

635. carboxyphosphonoenolpyruvate phosphonomutase (rxn13819)
   Carboxyphosphonoenolpyruvate + 0.5 H2 -> CO2 + (Hydroxyphosphinyl)pyruvate  (cytoplasm)
   Genes: prpB [PA0796]

636. carboxyphosphonoenolpyruvate phosphonomutase (rxn13819_REV)
   CO2 + (Hydroxyphosphinyl)pyruvate -> Carboxyphosphonoenolpyruvate + 0.5 H2  (cytoplasm)
   Genes: prpB [PA0796]

637. sulfate adenylyltransferase (rxn09240)
   H2O + ATP + GTP + Sulfate -> Phosphate + PPi + GDP + APS  (cytoplasm)
   Genes: cysD [PA4443] and cysN [PA4442]

638. sulfate adenylyltransferase (rxn09240_REV)
   Phosphate + PPi + GDP + APS -> H2O + ATP + GTP + Sulfate  (cytoplasm)
   Genes: cysD [PA4443] and cysN [PA4442]

639. APSPTi (rxn05256), EC 1.8.4.10
   APS + trdrd -> AMP + Sulfite + trdox  (cytoplasm)
   Genes: cysH [PA1756]

640. APSPTi (rxn05256_REV), EC 1.8.4.10
   AMP + Sulfite + trdox -> APS + trdrd  (cytoplasm)
   Genes: cysH [PA1756]

641. NAPRTase (rxn13859)
   H+ + PRPP + NAC -> PPi + Nicotinate ribonucleotide  (cytoplasm)
   Genes: pncB1 [PA4919] or pncB2 [PA4376]

642. nicotinate-nucleotide-dimethylbenzimidazole phosphoribosyltransferase (rxn13861)
   Nicotinate ribonucleotide + Dimethylbenzimidazole -> H+ + alpha-Ribazole 5'-phosphate + NAC  (cytoplasm)
   Genes: cobU [PA1279]

643. biotin synthase (rxn00796)
   2 S + Dethiobiotin -> BIOT + H2S  (cytoplasm)
   Genes: bioB [PA0500]

644. biotin synthase (rxn00796_REV)
   BIOT + H2S -> 2 S + Dethiobiotin  (cytoplasm)
   Genes: bioB [PA0500]

645. Itaconyl-CoA hydratase (rJB00258)
   H2O + Itaconyl-CoA -> L-Citramalyl-CoA  (cytoplasm)
   Genes: PA0878

646. Itaconyl-CoA hydratase (rJB00258_REV)
   L-Citramalyl-CoA -> H2O + Itaconyl-CoA  (cytoplasm)
   Genes: PA0878

647. arsenate reductase (rxn13810)
   Arsenate + glutaredoxin (reduced) -> Arsenite + Glutaredoxin disulfide  (cytoplasm)
   Genes: PA0950

648. arsenate reductase (rxn13810_REV)
   Arsenite + Glutaredoxin disulfide -> Arsenate + glutaredoxin (reduced)  (cytoplasm)
   Genes: PA0950

649. rhamnosyltransferase 2 (rxn13904)
   H+ + dTDP-4-oxo-L-rhamnose + L-rhamnosyl-3-hydroxydecanoyl-3-hydroxydecanoate -> dTDP + L-rhamnosyl-Lrhamnosyl-3-hydroxydecanoyl-3-hydroxydecanoate  (cytoplasm)
   Genes: rhlC [PA1130]

650. rhamnosyltransferase 2 (rxn13904_REV)
   dTDP + L-rhamnosyl-Lrhamnosyl-3-hydroxydecanoyl-3-hydroxydecanoate -> H+ + dTDP-4-oxo-L-rhamnose + L-rhamnosyl-3-hydroxydecanoyl-3-hydroxydecanoate  (cytoplasm)
   Genes: rhlC [PA1130]

651. rhamnosyltransferase chain B (rxn13903)
   H+ + dTDP-4-oxo-L-rhamnose + 3-hydroxydecanoyl-3-hydroxydecanoate -> dTDP + L-rhamnosyl-3-hydroxydecanoyl-3-hydroxydecanoate  (cytoplasm)
   Genes: rhlB [PA3478]

652. rhamnosyltransferase chain B (rxn13903_REV)
   dTDP + L-rhamnosyl-3-hydroxydecanoyl-3-hydroxydecanoate -> H+ + dTDP-4-oxo-L-rhamnose + 3-hydroxydecanoyl-3-hydroxydecanoate  (cytoplasm)
   Genes: rhlB [PA3478]

653. enterochelin synthase (rxn13827)
   3 (2,3-Dihydroxybenzoyl)adenylate + 3 (L-Seryl)adenylate -> 6 AMP + 9 H+ + Enterobactin  (cytoplasm)
   Genes: pcpS [PA1165]

654. enterochelin synthase (rxn13827_REV)
   6 AMP + 9 H+ + Enterobactin -> 3 (2,3-Dihydroxybenzoyl)adenylate + 3 (L-Seryl)adenylate  (cytoplasm)
   Genes: pcpS [PA1165]

655. Cobinamide adenyltransferase (rxn10090)
   H2O + ATP + Cobinamide -> Phosphate + PPi + Adenosyl cobinamide  (cytoplasm)
   Genes: cobO [PA1272]

656. Cobinamide adenyltransferase (rxn10090_REV)
   Phosphate + PPi + Adenosyl cobinamide -> H2O + ATP + Cobinamide  (cytoplasm)
   Genes: cobO [PA1272]

657. carbamate hydro-lyase (rxn05063), EC 4.2.1.104
   H2O + Cyanate -> Carbamate  (cytoplasm)
   Genes: cynS [PA2052]

658. carbamate hydro-lyase (rxn05063_REV), EC 4.2.1.104
   Carbamate -> H2O + Cyanate  (cytoplasm)
   Genes: cynS [PA2052]

659. undecaprenyl-diphosphate synthase (rxn05030), EC 2.5.1.-, 2.5.1.31
   Isopentenyldiphosphate + all trans Decaprenyl diphosphate -> PPi + Bactoprenyl diphosphate  (cytoplasm)
   Genes: uppS [PA3652]

660. adentylate kinase (ITP) (rxn08067)
   AMP + ITP -> ADP + IDP  (cytoplasm)
   Genes: adk [PA3686]

661. adentylate kinase (ITP) (rxn08067_REV)
   ADP + IDP -> AMP + ITP  (cytoplasm)
   Genes: adk [PA3686]

662. dimethylallyltranstransferase (rxn13826)
   Isopentenyldiphosphate + DMAPP -> PPi + Geranyldiphosphate  (cytoplasm)
   Genes: ispA [PA4043]

663. dimethylallyltranstransferase (rxn13826_REV)
   PPi + Geranyldiphosphate -> Isopentenyldiphosphate + DMAPP  (cytoplasm)
   Genes: ispA [PA4043]

664. Solanesyl diphosphate synthase (rxn05028), EC 2.5.1.-, 2.5.1.84, 2.5.1.85
   Isopentenyldiphosphate + Farnesylfarnesylgeraniol -> PPi + Solanesyl diphosphate  (cytoplasm)
   Genes: ispB [PA4569]

665. cytochrome-c peroxidase (rxn00014), EC 1.11.1.5
   H2O2 + 2 H+ + 2 Cytochrome c2+ -> 2 H2O + 2 Cytochrome c3+  (cytoplasm)
   Genes: ccpR [PA4587]

666. cytochrome-c peroxidase (rxn00014_REV), EC 1.11.1.5
   2 H2O + 2 Cytochrome c3+ -> H2O2 + 2 H+ + 2 Cytochrome c2+  (cytoplasm)
   Genes: ccpR [PA4587]